Glycerophospholipid metabolism in Rhodococcus hoagii 103S
Subsystem of EMBL GEMs Rhodococcus hoagii 103S, a genome-scale metabolic model of Rhodococcus hoagii 103S. It holds 77 reactions and 23 genes.
The model file names no subsystems; reactions are grouped by the subsystem or pathway that their identifiers have in BiGG, VMH, KEGG or MetaCyc, so a group may be only a fragment of its pathway.

- 2-Acyl-sn-glycero-3-phosphoethanolamine (n-C14:0) + ATP + Tetradecanoate (n-C14:0) -> AMP + Phosphatidylethanolamine (ditetradecanoyl, n-C14:0) + Diphosphate in the cytosol. 2-acyl-glycerophospho-ethanolamine acyltransferase (n-C14:0), encoded by WP_013415496.1.
- 2-Acyl-sn-glycero-3-phosphoethanolamine (n-C14:1) + ATP + Tetradecenoate (n-C14:1) -> AMP + Phosphatidylethanolamine (ditetradec-7-enoyl, n-C14:1) + Diphosphate in the cytosol. 2-acyl-glycerophospho-ethanolamine acyltransferase (n-C14:1), encoded by WP_013415496.1.
- 2-Acyl-sn-glycero-3-phosphoglycerol (n-C14:0) + ATP + Tetradecanoate (n-C14:0) -> AMP + Phosphatidylglycerol (ditetradecanoyl, n-C14:0) + Diphosphate in the cytosol. 2-acyl-glycerophospho-glycerol acyltransferase (n-C14:0), encoded by WP_013415496.1.
- 2-Acyl-sn-glycero-3-phosphoglycerol (n-C14:1) + ATP + Tetradecenoate (n-C14:1) -> AMP + Phosphatidylglycerol (ditetradec-7-enoyl, n-C14:1) + Diphosphate in the cytosol. 2-acyl-glycerophospho-glycerol acyltransferase (n-C14:1), encoded by WP_013415496.1.
- Dodecanoyl-ACP (n-C12:0ACP) + H+ + Phosphate -> Acyl carrier protein + Dodecanoly-phosphate (n-C12:0) in the cytosol. Acyl-(acyl carrier protein):phosphate acyltransferase (C12:0), no gene assigned.
- Dodecanoly-phosphate (n-C12:0) + H2O -> Dodecanoate (n-C12:0) + 2 H+ + Phosphate in the cytosol. Acylphosphatase (C12:0), encoded by WP_013416579.1.
- 2-Acyl-sn-glycero-3-phosphoethanolamine (n-C12:0) + ATP + Dodecanoate (n-C12:0) -> AMP + Phosphatidylethanolamine (didodecanoyl, n-C12:0) + Diphosphate in the cytosol. 2-acyl-glycerophospho-ethanolamine acyltransferase (n-C12:0), encoded by WP_013415496.1.
- 2-Acyl-sn-glycero-3-phosphoglycerol (n-C12:0) + ATP + Dodecanoate (n-C12:0) -> AMP + Phosphatidylglycerol (didodecanoyl, n-C12:0) + Diphosphate in the cytosol. 2-acyl-glycerophospho-glycerol acyltransferase (n-C12:0), encoded by WP_013415496.1.
- H+ + Cis-hexadec-9-enoyl-[acyl-carrier protein] (n-C16:1) + Phosphate -> Acyl carrier protein + Hexadecanoyl-phosphate (n-C16:1) in the cytosol. Acyl-(acyl carrier protein):phosphate acyltransferase (C16:1), no gene assigned.
- H2O + Hexadecanoyl-phosphate (n-C16:1) -> 2 H+ + Hexadecenoate (n-C16:1) + Phosphate in the cytosol. Acylphosphatase (C16:1), encoded by WP_013416579.1.
- 2-Acyl-sn-glycero-3-phosphoethanolamine (n-C16:1) + ATP + Hexadecenoate (n-C16:1) -> AMP + Phosphatidylethanolamine (dihexadec-9enoyl, n-C16:1) + Diphosphate in the cytosol. 2-acyl-glycerophospho-ethanolamine acyltransferase (n-C16:1), encoded by WP_013415496.1.
- 2-Acyl-sn-glycero-3-phosphoglycerol (n-C16:1) + ATP + Hexadecenoate (n-C16:1) -> AMP + Phosphatidylglycerol (dihexadec-9-enoyl, n-C16:1) + Diphosphate in the cytosol. 2-acyl-glycerophospho-glycerol acyltransferase (n-C16:1), encoded by WP_013415496.1.
- H+ + Cis-octadec-11-enoyl-[acyl-carrier protein] (n-C18:1) + Phosphate -> Acyl carrier protein + Octadecanoyl-phosphate (n-C18:1) in the cytosol. Acyl-(acyl carrier protein):phosphate acyltransferase (C18:1), no gene assigned.
- H2O + Octadecanoyl-phosphate (n-C18:1) -> 2 H+ + Octadecenoate (n-C18:1) + Phosphate in the cytosol. Acylphosphatase (C18:1), encoded by WP_013416579.1.
- 2-Acyl-sn-glycero-3-phosphoethanolamine (n-C18:1) + ATP + Octadecenoate (n-C18:1) -> AMP + Phosphatidylethanolamine (dioctadec-11-enoyl, n-C18:1) + Diphosphate in the cytosol. 2-acyl-glycerophospho-ethanolamine acyltransferase (n-C18:1), encoded by WP_013415496.1.
- 2-Acyl-sn-glycero-3-phosphoglycerol (n-C18:1) + ATP + Octadecenoate (n-C18:1) -> AMP + Phosphatidylglycerol (dioctadec-11-enoyl, n-C18:1) + Diphosphate in the cytosol. 2-acyl-glycerophospho-glycerol acyltransferase (n-C18:1), encoded by WP_013415496.1.
- 1,2-Diacyl-sn-glycerol (dihexadecanoyl, n-C16:0) + ATP -> ADP + H+ + 1,2-dihexadecanoyl-sn-glycerol 3-phosphate in the cytosol. Diacylglycerol kinase (n-C16:0) (EC 2.7.1.107), encoded by WP_013416721.1 or WP_013416955.1 or WP_013417006.1.
- CTP + H+ + 1,2-dihexadecanoyl-sn-glycerol 3-phosphate -> CDP-1,2-dihexadecanoylglycerol + Diphosphate in the cytosol. CDP-diacylglycerol synthetase (n-C16:0) (EC 2.7.7.41), encoded by WP_013415677.1 or WP_041674161.1.
- CDP-1,2-dihexadecanoylglycerol + Myo-Inositol -> CMP + H+ + Phosphatidyl 1D myo inositol in the cytosol. CDPPT160, encoded by WP_013415850.1.
- CDP-1,2-dihexadecanoylglycerol + Glycerol 3-phosphate -> CMP + H+ + Phosphatidylglycerophosphate (dihexadecanoyl, n-C16:0) in the cytosol. Phosphatidylglycerol synthase (n-C16:0) (EC 2.7.8.5), encoded by WP_005513079.1 or WP_013415771.1.
- CDP-1,2-dihexadecanoylglycerol + L-Serine -> CMP + H+ + Phosphatidylserine (dihexadecanoyl, n-C16:0) in the cytosol. Phosphatidylserine syntase (n-C16:0) (EC 2.7.8.8), encoded by WP_005517937.1.
- H+ + Phosphatidylserine (dihexadecanoyl, n-C16:0) -> CO2 + Phosphatidylethanolamine (dihexadecanoyl, n-C16:0) in the cytosol. Phosphatidylserine decarboxylase (n-C16:0) (EC 4.1.1.65), encoded by WP_005517938.1.
- 2-dodecanoyl-sn-glycerol 3-phosphate + H2O -> Dodecanoate (n-C12:0) + Glycerol 3-phosphate + 2 H+ in the cytosol. Lysophospholipase L2 (2-acylglycerophosphotidate, n-C12:0) (EC 3.1.1.5), no gene assigned.
- Dodecanoyl-ACP (n-C12:0ACP) + Glycerol 3-phosphate -> 1-dodecanoyl-sn-glycerol 3-phosphate + Acyl carrier protein in the cytosol. Glycerol-3-phosphate acyltransferase (C12:0) (EC 2.3.1.15), no gene assigned.
- 1-dodecanoyl-sn-glycerol 3-phosphate + Dodecanoyl-ACP (n-C12:0ACP) -> Acyl carrier protein + 1,2-didodecanoyl-sn-glycerol 3-phosphate in the cytosol. 1-tetradecanoyl-sn-glycerol 3-phosphate O-acyltransferase (n-C12:0) (EC 2.3.1.51), encoded by WP_013417004.1.
- Glycerol 3-phosphate + Palmitoyl-ACP (n-C16:0ACP) -> 1-hexadecanoyl-sn-glycerol 3-phosphate + Acyl carrier protein in the cytosol. Glycerol-3-phosphate acyltransferase (C16:0) (EC 2.3.1.15), encoded by WP_013415582.1.
- 1-hexadecanoyl-sn-glycerol 3-phosphate + Palmitoyl-ACP (n-C16:0ACP) -> Acyl carrier protein + 1,2-dihexadecanoyl-sn-glycerol 3-phosphate in the cytosol. 1-hexadecanoyl-sn-glycerol 3-phosphate O-acyltransferase (n-C16:0) (EC 2.3.1.51), encoded by WP_005512502.1 or WP_013415581.1 or WP_013417004.1.
- Glycerol 3-phosphate + Cis-hexadec-9-enoyl-[acyl-carrier protein] (n-C16:1) -> 1-hexadec-9-enoyl-sn-glycerol 3-phosphate + Acyl carrier protein in the cytosol. Glycerol-3-phosphate acyltransferase (C16:1) (EC 2.3.1.15), no gene assigned.
- 1-hexadec-9-enoyl-sn-glycerol 3-phosphate + Cis-hexadec-9-enoyl-[acyl-carrier protein] (n-C16:1) -> Acyl carrier protein + 1,2-dihexadec-9-enoyl-sn-glycerol 3-phosphate in the cytosol. 1-hexadec-7-enoyl-sn-glycerol 3-phosphate O-acyltransferase (n-C16:1) (EC 2.3.1.51), encoded by WP_013417004.1.
- Glycerol 3-phosphate + Octadecanoyl-ACP (n-C18:0ACP) -> 1-octadecanoyl-sn-glycerol 3-phosphate + Acyl carrier protein in the cytosol. Glycerol-3-phosphate acyltransferase (C18:0) (EC 2.3.1.15), no gene assigned.
- 1-octadecanoyl-sn-glycerol 3-phosphate + Octadecanoyl-ACP (n-C18:0ACP) -> Acyl carrier protein + 1,2-dioctadecanoyl-sn-glycerol 3-phosphate in the cytosol. 1-octadecanoyl-sn-glycerol 3-phosphate O-acyltransferase (n-C18:0) (EC 2.3.1.51), encoded by WP_013417004.1.
- CTP + H+ + 1,2-dioctadecanoyl-sn-glycerol 3-phosphate -> CDP-1,2-dioctadecanoylglycerol + Diphosphate in the cytosol. CDP-diacylglycerol synthetase (n-C18:0) (EC 2.7.7.41), encoded by WP_041674161.1.
- CDP-1,2-dioctadecanoylglycerol + L-Serine -> CMP + H+ + Phosphatidylserine (dioctadecanoyl, n-C18:0) in the cytosol. Phosphatidylserine syntase (n-C18:0) (EC 2.7.8.8), encoded by WP_005517937.1.
- H+ + Phosphatidylserine (dioctadecanoyl, n-C18:0) -> CO2 + Phosphatidylethanolamine (dioctadecanoyl, n-C18:0) in the cytosol. Phosphatidylserine decarboxylase (n-C18:0) (EC 4.1.1.65), encoded by WP_005517938.1.
- H2O + 1,2-dioctadecanoyl-sn-glycerol 3-phosphate -> 1,2-Diacyl-sn-glycerol (dioctadecanoyl, n-C18:0) + Phosphate in the cytosol. Phosphatidate phosphatase (n-C18:0), no gene assigned.
- 1,2-Diacyl-sn-glycerol (dioctadecanoyl, n-C18:0) + ATP -> ADP + H+ + 1,2-dioctadecanoyl-sn-glycerol 3-phosphate in the cytosol. Diacylglycerol kinase (n-C18:0), encoded by WP_013416721.1 or WP_013416955.1.
- Glycerol 3-phosphate + Cis-octadec-11-enoyl-[acyl-carrier protein] (n-C18:1) -> 1-octadec-11-enoyl-sn-glycerol 3-phosphate + Acyl carrier protein in the cytosol. Glycerol-3-phosphate acyltransferase (C18:1) (EC 2.3.1.15), no gene assigned.
- 1-octadec-11-enoyl-sn-glycerol 3-phosphate + Cis-octadec-11-enoyl-[acyl-carrier protein] (n-C18:1) -> Acyl carrier protein + 1,2-dioctadec-11-enoyl-sn-glycerol 3-phosphate in the cytosol. 1-octadec-7-enoyl-sn-glycerol 3-phosphate O-acyltransferase (n-C18:1) (EC 2.3.1.51), encoded by WP_013417004.1.
- CTP + H+ + 1,2-dioctadec-11-enoyl-sn-glycerol 3-phosphate -> CDP-1,2-dioctadec-11-enoylglycerol + Diphosphate in the cytosol. CDP-diacylglycerol synthetase (n-C18:1) (EC 2.7.7.41), encoded by WP_041674161.1.
- CDP-1,2-dioctadec-11-enoylglycerol + Glycerol 3-phosphate -> CMP + H+ + Phosphatidylglycerophosphate (dioctadec-11-enoyl, n-C18:1) in the cytosol. Phosphatidylglycerol synthase (n-C18:1) (EC 2.7.8.5), no gene assigned.
- H2O + Phosphatidylglycerophosphate (dioctadec-11-enoyl, n-C18:1) -> Phosphatidylglycerol (dioctadec-11-enoyl, n-C18:1) + Phosphate in the cytosol. Phosphatidylglycerol phosphate phosphatase (n-C18:1) (EC 3.1.3.27), no gene assigned.
- Glycerol 3-phosphate + NAD+ <-> Dihydroxyacetone phosphate + H+ + NADH in the cytosol. Glycerol-3-phosphate dehydrogenase (NAD) (EC 1.1.1.94), encoded by WP_013415779.1 or WP_013416601.1 or WP_013416790.1 or WP_013417514.1.
- 2-hexadec-9-enoyl-sn-glycerol 3-phosphate + H2O -> Glycerol 3-phosphate + 2 H+ + Hexadecenoate (n-C16:1) in the cytosol. Lysophospholipase L2 (2-acylglycerophosphotidate, n-C16:1), no gene assigned.
- 2-Acyl-sn-glycero-3-phosphoethanolamine (n-C16:0) + H2O -> Sn-Glycero-3-phosphoethanolamine + H+ + Hexadecanoate (n-C16:0) in the cytosol. Lysophospholipase L2 (2-acylglycerophosphoethanolamine, n-C16:0) (EC 3.1.1.5), encoded by WP_005517381.1.
- Sn-Glycero-3-phosphoethanolamine + H2O -> Ethanolamine + Glycerol 3-phosphate + H+ in the cytosol. Glycerophosphodiester phosphodiesterase (Glycerophosphoethanolamine) (EC 3.1.4.46), encoded by WP_005516382.1 or WP_013414571.1.
- 2-Acyl-sn-glycero-3-phosphoethanolamine (n-C16:0) + ATP + Hexadecanoate (n-C16:0) -> AMP + Phosphatidylethanolamine (dihexadecanoyl, n-C16:0) + Diphosphate in the cytosol. 2-acyl-glycerophospho-ethanolamine acyltransferase (n-C16:0) (EC 2.3.1.40), encoded by WP_013415496.1.
- 2-Acyl-sn-glycero-3-phosphoglycerol (n-C16:0) + ATP + Hexadecanoate (n-C16:0) -> AMP + Phosphatidylglycerol (dihexadecanoyl, n-C16:0) + Diphosphate in the cytosol. 2-acyl-glycerophospho-glycerol acyltransferase (n-C16:0), encoded by WP_013415496.1.
- 2-Acyl-sn-glycero-3-phosphoethanolamine (n-C18:0) + H2O -> Sn-Glycero-3-phosphoethanolamine + H+ + Octadecanoate (n-C18:0) in the cytosol. Lysophospholipase L2 (2-acylglycerophosphoethanolamine, n-C18:0) (EC 3.1.1.5), encoded by WP_005517381.1.
- 2-Acyl-sn-glycero-3-phosphoethanolamine (n-C18:0) + ATP + Octadecanoate (n-C18:0) -> AMP + Phosphatidylethanolamine (dioctadecanoyl, n-C18:0) + Diphosphate in the cytosol. 2-acyl-glycerophospho-ethanolamine acyltransferase (n-C18:0) (EC 2.3.1.40), encoded by WP_013415496.1.
- 2-Acyl-sn-glycero-3-phosphoglycerol (n-C18:0) + ATP + Octadecanoate (n-C18:0) -> AMP + Phosphatidylglycerol (dioctadecanoyl, n-C18:0) + Diphosphate in the cytosol. 2-acyl-glycerophospho-glycerol acyltransferase (n-C18:0), encoded by WP_013415496.1.
- 2-Acyl-sn-glycero-3-phosphoglycerol (n-C16:0) + H2O -> Glycerophosphoglycerol + H+ + Hexadecanoate (n-C16:0) in the cytosol. Lysophospholipase L2 (2-acylglycerophosphoglycerol, n-C16:0), no gene assigned.
- Glycerophosphoglycerol + H2O -> Glycerol + Glycerol 3-phosphate + H+ in the cytosol. Glycerophosphodiester phosphodiesterase (Glycerophosphoglycerol) (EC 3.1.4.46), encoded by WP_013414571.1.
- 2-Acyl-sn-glycero-3-phosphoglycerol (n-C18:1) + H2O -> Glycerophosphoglycerol + H+ + Octadecenoate (n-C18:1) in the cytosol. Lysophospholipase L2 (2-acylglycerophosphoglycerol, n-C18:1), no gene assigned.
- H2O + Phosphatidylglycerophosphate (dihexadecanoyl, n-C16:0) -> Phosphatidylglycerol (dihexadecanoyl, n-C16:0) + Phosphate in the periplasm. Phosphatidylglycerol phosphate phosphatase (periplasm, n-C16:0) (EC 3.1.3.27), no gene assigned.
- H2O + Phosphatidylglycerol (dihexadecanoyl, n-C16:0) -> 2-Acyl-sn-glycero-3-phosphoglycerol (n-C16:0) + H+ + Hexadecanoate (n-C16:0) in the periplasm. Phospholipase A1 (phosphatidylglycerol, n-C16:0) (periplasm), no gene assigned.
- H2O + 1,2-didodecanoyl-sn-glycerol 3-phosphate -> 2-dodecanoyl-sn-glycerol 3-phosphate + Dodecanoate (n-C12:0) in the periplasm. Phospholipase A1 (phosphatidate, n-C12:0) (periplasm) (EC 3.1.1.32), no gene assigned.
- H2O + 1,2-dihexadec-9-enoyl-sn-glycerol 3-phosphate -> 2-hexadec-9-enoyl-sn-glycerol 3-phosphate + Hexadecenoate (n-C16:1) in the periplasm. Phospholipase A1 (phosphatidate, n-C16:1) (periplasm), no gene assigned.
- H2O + Phosphatidylethanolamine (didodecanoyl, n-C12:0) -> 2-Acyl-sn-glycero-3-phosphoethanolamine (n-C12:0) + Dodecanoate (n-C12:0) + H+ in the periplasm. Phospholipase A1 (phosphatidylethanolamine, n-C12:0) (periplasm), no gene assigned.
- H2O + Phosphatidylethanolamine (ditetradecanoyl, n-C14:0) -> 2-Acyl-sn-glycero-3-phosphoethanolamine (n-C14:0) + H+ + Tetradecanoate (n-C14:0) in the periplasm. Phospholipase A1 (phosphatidylethanolamine, n-C14:0) (periplasm), no gene assigned.
- H2O + Phosphatidylethanolamine (ditetradec-7-enoyl, n-C14:1) -> 2-Acyl-sn-glycero-3-phosphoethanolamine (n-C14:1) + H+ + Tetradecenoate (n-C14:1) in the periplasm. Phospholipase A1 (phosphatidylethanolamine, n-C14:1) (periplasm), no gene assigned.
- H2O + Phosphatidylethanolamine (dihexadecanoyl, n-C16:0) -> 2-Acyl-sn-glycero-3-phosphoethanolamine (n-C16:0) + H+ + Hexadecanoate (n-C16:0) in the periplasm. Phospholipase A1 (phosphatidylethanolamine, n-C16:0) (periplasm) (EC 3.1.1.32), no gene assigned.
- H2O + Phosphatidylethanolamine (dihexadec-9enoyl, n-C16:1) -> 2-Acyl-sn-glycero-3-phosphoethanolamine (n-C16:1) + H+ + Hexadecenoate (n-C16:1) in the periplasm. Phospholipase A1 (phosphatidylethanolamine, n-C16:1) (periplasm), no gene assigned.
- H2O + Phosphatidylethanolamine (dioctadecanoyl, n-C18:0) -> 2-Acyl-sn-glycero-3-phosphoethanolamine (n-C18:0) + H+ + Octadecanoate (n-C18:0) in the periplasm. Phospholipase A1 (phosphatidylethanolamine, n-C18:0) (periplasm) (EC 3.1.1.32), no gene assigned.
- H2O + Phosphatidylethanolamine (dioctadec-11-enoyl, n-C18:1) -> 2-Acyl-sn-glycero-3-phosphoethanolamine (n-C18:1) + H+ + Octadecenoate (n-C18:1) in the periplasm. Phospholipase A1 (phosphatidylethanolamine, n-C18:1) (periplasm), no gene assigned.
- H2O + Phosphatidylglycerol (didodecanoyl, n-C12:0) -> 2-Acyl-sn-glycero-3-phosphoglycerol (n-C12:0) + Dodecanoate (n-C12:0) + H+ in the periplasm. Phospholipase A1 (phosphatidylglycerol, n-C12:0) (periplasm), no gene assigned.
- H2O + Phosphatidylglycerol (ditetradecanoyl, n-C14:0) -> 2-Acyl-sn-glycero-3-phosphoglycerol (n-C14:0) + H+ + Tetradecanoate (n-C14:0) in the periplasm. Phospholipase A1 (phosphatidylglycerol, n-C14:0) (periplasm), no gene assigned.
- H2O + Phosphatidylglycerol (ditetradec-7-enoyl, n-C14:1) -> 2-Acyl-sn-glycero-3-phosphoglycerol (n-C14:1) + H+ + Tetradecenoate (n-C14:1) in the periplasm. Phospholipase A1 (phosphatidylglycerol, n-C14:1) (periplasm), no gene assigned.
- H2O + Phosphatidylglycerol (dihexadec-9-enoyl, n-C16:1) -> 2-Acyl-sn-glycero-3-phosphoglycerol (n-C16:1) + H+ + Hexadecenoate (n-C16:1) in the periplasm. Phospholipase A1 (phosphatidylglycerol, n-C16:1) (periplasm), no gene assigned.
- H2O + Phosphatidylglycerol (dioctadecanoyl, n-C18:0) -> 2-Acyl-sn-glycero-3-phosphoglycerol (n-C18:0) + H+ + Octadecanoate (n-C18:0) in the periplasm. Phospholipase A1 (phosphatidylglycerol, n-C18:0) (periplasm), no gene assigned.
- H2O + Phosphatidylglycerol (dioctadec-11-enoyl, n-C18:1) -> 2-Acyl-sn-glycero-3-phosphoglycerol (n-C18:1) + H+ + Octadecenoate (n-C18:1) in the periplasm. Phospholipase A1 (phosphatidylglycerol, n-C18:1) (periplasm), no gene assigned.
- 5 H+ + 3 NADH + Sulfite -> 3 H2O + Hydrogen sulfide + 3 NAD+ in the cytosol. Sulfite reductase, no gene assigned.
- H2O + Cdp diacylglycerol (C16:0, C19:0) -> CMP + 2 H+ + 1,2-sn-glycerol 3-phosphate in the cytosol. CDP-Diacylglycerol pyrophostatase (C16:0, C19:0), no gene assigned.
- CTP + H+ + 1,2-sn-glycerol 3-phosphate -> Diphosphate + Cdp diacylglycerol (C16:0, C19:0) in the cytosol. CDP-diacylglycerol synthetase (C16:0, C19:0), encoded by WP_013415677.1.
- H2O + Cdp diacylglycerol (C19:0, C19:0) -> CMP + 2 H+ + 1,2-sn-glycerol 3-phosphate in the cytosol. CDAPPA190, no gene assigned.
- CTP + H+ + 1,2-sn-glycerol 3-phosphate -> Diphosphate + Cdp diacylglycerol (C19:0, C19:0) in the cytosol. DASYN190190, encoded by WP_013415677.1.
- 1,2-Diacyl-sn-glycerol (ditetradecanoyl, n-C14:0) + ATP -> ADP + H+ + 1,2-ditetradecanoyl-sn-glycerol 3-phosphate in the cytosol. Diacylglycerol kinase (n-C14:0), encoded by WP_013416721.1 or WP_013416955.1.
- H2O + 1,2-ditetradecanoyl-sn-glycerol 3-phosphate -> 1,2-Diacyl-sn-glycerol (ditetradecanoyl, n-C14:0) + Phosphate in the cytosol. Phosphatidate phosphatase (n-C14:0), no gene assigned.

Genes: WP_013415496.1, WP_013417004.1, WP_005512502.1, WP_013415581.1, WP_013416579.1, WP_013415850.1, WP_013416721.1, WP_013416955.1, WP_013417006.1, WP_013415677.1, WP_041674161.1, WP_013415582.1, WP_013415779.1, WP_013416601.1, WP_013416790.1, WP_013417514.1, WP_005516382.1, WP_013414571.1, WP_005517381.1, WP_005513079.1, WP_013415771.1, WP_005517938.1, WP_005517937.1